Model Exported from COBRA Toolbox (emilpaulitz/PCM): MetaCyc:L-tyrosine biosynthesis II
Organism: an organism or community that the file does not name
3 reactions and 3 genes.

1. L-arogenate:NADP+ oxidoreductase (R00733), EC 1.3.1.78
   NADP+ + Arogenate => NADPH + CO2, carbon dioxide + L-Tyrosine  (chloroplast)
   Genes: GH714_014597 or GH714_023909

2. Chorismate pyruvatemutase (R01715), EC 5.4.99.5
   Chorismate <=> Prephenate  (chloroplast)

3. L-arogenate:2-oxoglutarate aminotransferase (R01731), EC 2.6.1.57, 2.6.1.78
   Oxaloacetate + Arogenate <=> Aspartate + Prephenate  (chloroplast)
   Genes: GH714_018869
   Note: Imported from aragem model, gpr from Uniprot